Reactions with no subsystem in an organism or community that the file does not name (part 10 of 11)
Subsystem of yeast-GEM (sys-bio/antimony), a genome-scale metabolic model of an organism or community that the file does not name. It holds 1405 reactions and 222 genes.

1113. PI 4,5-P2 phosphatase (1-16:1, 2-18:1), ER membrane (r_3213), EC 3.1.3.36
   H2O + 1-phosphatidyl-1D-myo-inositol 4,5-bisphosphate (1-16:1, 2-18:1) → 2 H+ + phosphate + 1-phosphatidyl-1D-myo-inositol 4-phosphate (1-16:1, 2-18:1)  (endoplasmic reticulum membrane)
   Genes: INP54
   Evidence: PMID 22345606
   Note: model.S(1281,1887) curated (PR #222)

1114. PI 4-P phosphatase (1-16:1, 2-18:1), ER membrane (r_3165), EC 3.1.3.-
   H2O + 1-phosphatidyl-1D-myo-inositol 4-phosphate (1-16:1, 2-18:1) → 2 H+ + phosphate + 1-phosphatidyl-1D-myo-inositol (1-16:1, 2-18:1)  (endoplasmic reticulum membrane)
   Genes: SAC1
   Evidence: PMID 22345606
   Note: model.S(1281,1839) curated (PR #222)

1115. PI 4,5-P2 phosphatase (1-18:0, 2-18:1), ER membrane (r_3214), EC 3.1.3.36
   H2O + 1-phosphatidyl-1D-myo-inositol 4,5-bisphosphate (1-18:0, 2-18:1) → 2 H+ + phosphate + 1-phosphatidyl-1D-myo-inositol 4-phosphate (1-18:0, 2-18:1)  (endoplasmic reticulum membrane)
   Genes: INP54
   Evidence: PMID 22345606
   Note: model.S(1281,1888) curated (PR #222)

1116. PI 4-P phosphatase (1-18:0, 2-18:1), ER membrane (r_3166), EC 3.1.3.-
   H2O + 1-phosphatidyl-1D-myo-inositol 4-phosphate (1-18:0, 2-18:1) → 2 H+ + phosphate + 1-phosphatidyl-1D-myo-inositol (1-18:0, 2-18:1)  (endoplasmic reticulum membrane)
   Genes: SAC1
   Evidence: PMID 22345606
   Note: model.S(1281,1840) curated (PR #222)

1117. PI 4,5-P2 phosphatase (1-18:1, 2-18:1), ER membrane (r_3215), EC 3.1.3.36
   H2O + 1-phosphatidyl-1D-myo-inositol 4,5-bisphosphate (1-18:1, 2-18:1) → 2 H+ + phosphate + 1-phosphatidyl-1D-myo-inositol 4-phosphate (1-18:1, 2-18:1)  (endoplasmic reticulum membrane)
   Genes: INP54
   Evidence: PMID 22345606
   Note: model.S(1281,1889) curated (PR #222)

1118. PI 4-P phosphatase (1-18:1, 2-18:1), ER membrane (r_3167), EC 3.1.3.-
   H2O + 1-phosphatidyl-1D-myo-inositol 4-phosphate (1-18:1, 2-18:1) → 2 H+ + phosphate + 1-phosphatidyl-1D-myo-inositol (1-18:1, 2-18:1)  (endoplasmic reticulum membrane)
   Genes: SAC1
   Evidence: PMID 22345606
   Note: model.S(1281,1841) curated (PR #222)

1119. lysoPA phosphatase (16:0), cytoplasm (r_3240)
   H2O + 1-acyl-sn-glycerol 3-phosphate (16:0) → 2 H+ + phosphate + 1-monoglyceride (16:0)  (cytoplasm)
   Genes: PHM8
   Evidence: PMID 22345606
   Note: model.S(601,1914) curated (PR #222)

1120. lysoPA phosphatase (16:1), cytoplasm (r_3241)
   H2O + 1-acyl-sn-glycerol 3-phosphate (16:1) → 2 H+ + phosphate + 1-monoglyceride (16:1)  (cytoplasm)
   Genes: PHM8
   Evidence: PMID 22345606
   Note: model.S(601,1915) curated (PR #222)

1121. lysoPA phosphatase (18:0), cytoplasm (r_3242)
   H2O + 1-acyl-sn-glycerol 3-phosphate (18:0) → 2 H+ + phosphate + 1-monoglyceride (18:0)  (cytoplasm)
   Genes: PHM8
   Evidence: PMID 22345606
   Note: model.S(601,1916) curated (PR #222)

1122. lysoPA phosphatase (18:1), cytoplasm (r_3243)
   H2O + 1-acyl-sn-glycerol 3-phosphate (18:1) → 2 H+ + phosphate + 1-monoglyceride (18:1)  (cytoplasm)
   Genes: PHM8
   Evidence: PMID 22345606
   Note: model.S(601,1917) curated (PR #222)

1123. lysoPA phosphatase (16:0), vacuolar membrane (r_3244), EC 3.1.3.4, 3.1.3.81
   H2O + 1-acyl-sn-glycerol 3-phosphate (16:0) → phosphate + 2 H+ + 1-monoglyceride (16:0)  (vacuolar membrane)
   Genes: DPP1
   Evidence: PMID 22345606
   Note: model.S(1658,1918) curated (PR #222)

1124. lysoPA phosphatase (16:1), vacuolar membrane (r_3245), EC 3.1.3.4, 3.1.3.81
   H2O + 1-acyl-sn-glycerol 3-phosphate (16:1) → phosphate + 2 H+ + 1-monoglyceride (16:1)  (vacuolar membrane)
   Genes: DPP1
   Evidence: PMID 22345606
   Note: model.S(1658,1919) curated (PR #222)

1125. lysoPA phosphatase (18:0), vacuolar membrane (r_3246), EC 3.1.3.4, 3.1.3.81
   H2O + 1-acyl-sn-glycerol 3-phosphate (18:0) → phosphate + 2 H+ + 1-monoglyceride (18:0)  (vacuolar membrane)
   Genes: DPP1
   Evidence: PMID 22345606
   Note: model.S(1658,1920) curated (PR #222)

1126. lysoPA phosphatase (18:1), vacuolar membrane (r_3247), EC 3.1.3.4, 3.1.3.81
   H2O + 1-acyl-sn-glycerol 3-phosphate (18:1) → phosphate + 2 H+ + 1-monoglyceride (18:1)  (vacuolar membrane)
   Genes: DPP1
   Evidence: PMID 22345606
   Note: model.S(1658,1921) curated (PR #222)

1127. lysoPA phosphatase (16:0), Golgi membrane (r_3248), EC 3.1.3.-, 3.1.3.4
   H2O + 1-acyl-sn-glycerol 3-phosphate (16:0) → phosphate + 2 H+ + 1-monoglyceride (16:0)  (Golgi membrane)
   Genes: LPP1
   Evidence: PMID 22345606
   Note: model.S(1640,1922) curated (PR #222)

1128. lysoPA phosphatase (16:1), Golgi membrane (r_3249), EC 3.1.3.-, 3.1.3.4
   H2O + 1-acyl-sn-glycerol 3-phosphate (16:1) → phosphate + 2 H+ + 1-monoglyceride (16:1)  (Golgi membrane)
   Genes: LPP1
   Evidence: PMID 22345606
   Note: model.S(1640,1923) curated (PR #222)

1129. lysoPA phosphatase (18:0), Golgi membrane (r_3250), EC 3.1.3.-, 3.1.3.4
   H2O + 1-acyl-sn-glycerol 3-phosphate (18:0) → phosphate + 2 H+ + 1-monoglyceride (18:0)  (Golgi membrane)
   Genes: LPP1
   Evidence: PMID 22345606
   Note: model.S(1640,1924) curated (PR #222)

1130. lysoPA phosphatase (18:1), Golgi membrane (r_3251), EC 3.1.3.-, 3.1.3.4
   H2O + 1-acyl-sn-glycerol 3-phosphate (18:1) → phosphate + 2 H+ + 1-monoglyceride (18:1)  (Golgi membrane)
   Genes: LPP1
   Evidence: PMID 22345606
   Note: model.S(1640,1925) curated (PR #222)

1131. ergosteryl ester hydrolase (16:1), lipid particle (r_3252), EC 3.1.1.13
   ergosteryl palmitoleate + H2O → ergosterol + H+ + palmitoleate  (lipid particle)
   Genes: TGL1 or YEH1
   Evidence: PMID 16835446, 14640980

1132. fatty-acid--CoA ligase (hexadecenoate), lipid particle (r_2203), EC 6.2.1.3
   CoA + ATP + palmitoleate ⇌ diphosphate + AMP + palmitoleoyl-CoA(4-)  (lipid particle)
   Genes: FAA4 or FAA1
   Evidence: PMID 22345606
   MetaNetX MNXR126667

1133. dihydroxyacetone phosphate acyltransferase (16:1), lipid particle (r_2321), EC 2.3.1.15, 2.3.1.42
   dihydroxyacetone phosphate + 2 H+ + palmitoleoyl-CoA(4-) → CoA + acylglycerone phosphate (16:1)  (lipid particle)
   Genes: GPT2
   Evidence: PMID 22345606
   Note: model.S(605,1013) curated (PR #222)

1134. acyl dhap reductase (16:1), lipid particle (r_2329), EC 1.1.1.101
   H+ + acylglycerone phosphate (16:1) + NADPH → 1-acyl-sn-glycerol 3-phosphate (16:1) + NADP(+)  (lipid particle)
   Genes: AYR1
   Evidence: PMID 22345606

1135. 1-acyl-sn-glycerol-3-phosphate acyltransferase (1-16:1, 2-18:1), lipid particle (r_2341), EC 2.3.1.51, 3.1.1.3
   oleoyl-CoA + 1-acyl-sn-glycerol 3-phosphate (16:1) → CoA + phosphatidate (1-16:1, 2-18:1)  (lipid particle)
   Genes: SLC1 or TGL4 or TGL5
   Evidence: PMID 22345606

1136. diacylglycerol acyltransferase (1-16:0, 2-16:1, 3-16:1), lipid particle (r_2408), EC 2.3.1.20, 2.3.1.22
   palmitoleoyl-CoA(4-) + diglyceride (1-16:0, 2-16:1) → CoA + triglyceride (1-16:0, 2-16:1, 3-16:1)  (lipid particle)
   Genes: DGA1
   Evidence: PMID 22345606

1137. TAG lipase (1-16:0, 2-16:1, 3-16:1), lipid particle (r_3265), EC 3.1.1.-, 3.1.1.3
   triglyceride (1-16:0, 2-16:1, 3-16:1) + H2O → H+ + palmitoleate + diglyceride (1-16:0, 2-16:1)  (lipid particle)
   Genes: LDH1 or TGL4 or TGL3 or TGL5
   Evidence: PMID 22345606

1138. diacylglycerol acyltransferase (1-16:0, 2-16:1, 3-16:0), lipid particle (r_2400), EC 2.3.1.20, 2.3.1.22
   palmitoyl-CoA + diglyceride (1-16:0, 2-16:1) → CoA + triglyceride (1-16:0, 2-16:1, 3-16:0)  (lipid particle)
   Genes: DGA1
   Evidence: PMID 22345606

1139. TAG lipase (1-16:0, 2-16:1, 3-16:0), lipid particle (r_3264), EC 3.1.1.-, 3.1.1.3
   triglyceride (1-16:0, 2-16:1, 3-16:0) + H2O → H+ + palmitate + diglyceride (1-16:0, 2-16:1)  (lipid particle)
   Genes: LDH1 or TGL4 or TGL3 or TGL5 or ATG15
   Evidence: PMID 22345606

1140. diacylglycerol acyltransferase (1-16:0, 2-16:1, 3-18:0), lipid particle (r_2416), EC 2.3.1.20, 2.3.1.22
   stearoyl-CoA + diglyceride (1-16:0, 2-16:1) → CoA + triglyceride (1-16:0, 2-16:1, 3-18:0)  (lipid particle)
   Genes: DGA1
   Evidence: PMID 22345606

1141. TAG lipase (1-16:0, 2-16:1, 3-18:0), lipid particle (r_3266), EC 3.1.1.-, 3.1.1.3
   triglyceride (1-16:0, 2-16:1, 3-18:0) + H2O → H+ + stearate + diglyceride (1-16:0, 2-16:1)  (lipid particle)
   Genes: LDH1 or TGL4 or TGL3 or TGL5
   Evidence: PMID 22345606

1142. fatty-acid--CoA ligase (octadecanoate), lipid particle (r_2204), EC 6.2.1.3
   CoA + ATP + stearate ⇌ diphosphate + AMP + stearoyl-CoA  (lipid particle)
   Genes: FAA4 or FAA1
   Evidence: PMID 22345606
   MetaNetX MNXR99164

1143. dihydroxyacetone phosphate acyltransferase (18:0), lipid particle (r_2322), EC 2.3.1.15, 2.3.1.42
   dihydroxyacetone phosphate + 2 H+ + stearoyl-CoA → CoA + acylglycerone phosphate (18:0)  (lipid particle)
   Genes: GPT2
   Evidence: PMID 22345606
   Note: model.S(605,1014) curated (PR #222)

1144. acyl dhap reductase (18:0), lipid particle (r_2330), EC 1.1.1.101
   H+ + acylglycerone phosphate (18:0) + NADPH → 1-acyl-sn-glycerol 3-phosphate (18:0) + NADP(+)  (lipid particle)
   Genes: AYR1
   Evidence: PMID 22345606

1145. 1-acyl-sn-glycerol-3-phosphate acyltransferase (1-18:0, 2-18:1), lipid particle (r_2342), EC 2.3.1.51, 3.1.1.3
   oleoyl-CoA + 1-acyl-sn-glycerol 3-phosphate (18:0) → CoA + phosphatidate (1-18:0, 2-18:1)  (lipid particle)
   Genes: SLC1 or TGL4 or TGL5
   Evidence: PMID 22345606

1146. diacylglycerol acyltransferase (1-16:0, 2-18:1, 3-18:0), lipid particle (r_2417), EC 2.3.1.20, 2.3.1.22
   stearoyl-CoA + diglyceride (1-16:0, 2-18:1) → CoA + triglyceride (1-16:0, 2-18:1, 3-18:0)  (lipid particle)
   Genes: DGA1
   Evidence: PMID 22345606

1147. TAG lipase (1-16:0, 2-18:1, 3-18:0), lipid particle (r_3282), EC 3.1.1.-, 3.1.1.3
   triglyceride (1-16:0, 2-18:1, 3-18:0) + H2O → H+ + stearate + diglyceride (1-16:0, 2-18:1)  (lipid particle)
   Genes: LDH1 or TGL4 or TGL3 or TGL5
   Evidence: PMID 22345606

1148. diacylglycerol acyltransferase (1-16:0, 2-18:1, 3-16:0), lipid particle (r_2401), EC 2.3.1.20, 2.3.1.22
   palmitoyl-CoA + diglyceride (1-16:0, 2-18:1) → CoA + triglyceride (1-16:0, 2-18:1, 3-16:0)  (lipid particle)
   Genes: DGA1
   Evidence: PMID 22345606

1149. TAG lipase (1-16:0, 2-18:1, 3-16:0), lipid particle (r_3280), EC 3.1.1.-, 3.1.1.3
   triglyceride (1-16:0, 2-18:1, 3-16:0) + H2O → H+ + palmitate + diglyceride (1-16:0, 2-18:1)  (lipid particle)
   Genes: LDH1 or TGL4 or TGL3 or TGL5
   Evidence: PMID 22345606

1150. diacylglycerol acyltransferase (1-16:0, 2-18:1, 3-16:1), lipid particle (r_2409), EC 2.3.1.20, 2.3.1.22
   palmitoleoyl-CoA(4-) + diglyceride (1-16:0, 2-18:1) → CoA + triglyceride (1-16:0, 2-18:1, 3-16:1)  (lipid particle)
   Genes: DGA1
   Evidence: PMID 22345606

1151. TAG lipase (1-16:0, 2-18:1, 3-16:1), lipid particle (r_3281), EC 3.1.1.-, 3.1.1.3
   triglyceride (1-16:0, 2-18:1, 3-16:1) + H2O → H+ + palmitoleate + diglyceride (1-16:0, 2-18:1)  (lipid particle)
   Genes: LDH1 or TGL4 or TGL3 or TGL5
   Evidence: PMID 22345606

1152. diacylglycerol acyltransferase (1-16:0, 2-18:1, 3-18:1), lipid particle (r_2425), EC 2.3.1.20, 2.3.1.22
   oleoyl-CoA + diglyceride (1-16:0, 2-18:1) → CoA + triglyceride (1-16:0, 2-18:1, 3-18:1)  (lipid particle)
   Genes: DGA1
   Evidence: PMID 22345606

1153. TAG lipase (1-16:0, 2-18:1, 3-18:1), lipid particle (r_3283), EC 3.1.1.-, 3.1.1.3
   triglyceride (1-16:0, 2-18:1, 3-18:1) + H2O → H+ + oleate + diglyceride (1-16:0, 2-18:1)  (lipid particle)
   Genes: LDH1 or TGL4 or TGL3 or TGL5
   Evidence: PMID 22345606

1154. fatty-acid--CoA ligase (octadecenoate), lipid particle (r_2205), EC 6.2.1.3
   CoA + ATP + oleate ⇌ diphosphate + AMP + oleoyl-CoA  (lipid particle)
   Genes: FAA4 or FAA1
   Evidence: PMID 22345606
   MetaNetX MNXR122919

1155. dihydroxyacetone phosphate acyltransferase (18:1), lipid particle (r_2323), EC 2.3.1.15, 2.3.1.42
   dihydroxyacetone phosphate + 2 H+ + oleoyl-CoA → CoA + acylglycerone phosphate (18:1)  (lipid particle)
   Genes: GPT2
   Evidence: PMID 22345606
   Note: model.S(605,1015) curated (PR #222)

1156. acyl dhap reductase (18:1), lipid particle (r_2331), EC 1.1.1.101
   H+ + acylglycerone phosphate (18:1) + NADPH → 1-acyl-sn-glycerol 3-phosphate (18:1) + NADP(+)  (lipid particle)
   Genes: AYR1
   Evidence: PMID 22345606

1157. 1-acyl-sn-glycerol-3-phosphate acyltransferase (1-18:1, 2-18:1), lipid particle (r_2343), EC 2.3.1.51, 3.1.1.3
   oleoyl-CoA + 1-acyl-sn-glycerol 3-phosphate (18:1) → CoA + phosphatidate (1-18:1, 2-18:1)  (lipid particle)
   Genes: SLC1 or TGL4 or TGL5
   Evidence: PMID 22345606

1158. diacylglycerol acyltransferase (1-16:0, 2-16:1, 3-18:1), lipid particle (r_2424), EC 2.3.1.20, 2.3.1.22
   oleoyl-CoA + diglyceride (1-16:0, 2-16:1) → CoA + triglyceride (1-16:0, 2-16:1, 3-18:1)  (lipid particle)
   Genes: DGA1
   Evidence: PMID 22345606

1159. TAG lipase (1-16:0, 2-16:1, 3-18:1), lipid particle (r_3267), EC 3.1.1.-, 3.1.1.3
   triglyceride (1-16:0, 2-16:1, 3-18:1) + H2O → H+ + oleate + diglyceride (1-16:0, 2-16:1)  (lipid particle)
   Genes: LDH1 or TGL4 or TGL3 or TGL5
   Evidence: PMID 22345606

1160. DAG lipase (1-16:0, 2-16:1), lipid particle (r_3296), EC 3.1.1.3
   diglyceride (1-16:0, 2-16:1) + H2O → H+ + palmitoleate + 1-monoglyceride (16:0)  (lipid particle)
   Genes: TGL3
   Evidence: PMID 22345606

1161. MAG lipase (1-16:0), lipid particle (r_3308), EC 3.1.1.23
   H2O + 1-monoglyceride (16:0) → H+ + palmitate + glycerol  (lipid particle)
   Genes: YJU3
   Evidence: PMID 22345606

1162. diacylglycerol acyltransferase (1-16:1, 2-16:1, 3-18:1), lipid particle (r_2426), EC 2.3.1.20, 2.3.1.22
   oleoyl-CoA + diglyceride (1-16:1, 2-16:1) → CoA + triglyceride (1-16:1, 2-16:1, 3-18:1)  (lipid particle)
   Genes: DGA1
   Evidence: PMID 22345606

1163. TAG lipase (1-16:1, 2-16:1, 3-18:1), lipid particle (r_3271), EC 3.1.1.-, 3.1.1.3
   triglyceride (1-16:1, 2-16:1, 3-18:1) + H2O → H+ + oleate + diglyceride (1-16:1, 2-16:1)  (lipid particle)
   Genes: LDH1 or TGL4 or TGL3 or TGL5
   Evidence: PMID 22345606

1164. diacylglycerol acyltransferase (1-16:1, 2-16:1, 3-16:0), lipid particle (r_2402), EC 2.3.1.20, 2.3.1.22
   palmitoyl-CoA + diglyceride (1-16:1, 2-16:1) → CoA + triglyceride (1-16:1, 2-16:1, 3-16:0)  (lipid particle)
   Genes: DGA1
   Evidence: PMID 22345606

1165. TAG lipase (1-16:1, 2-16:1, 3-16:0), lipid particle (r_3268), EC 3.1.1.-, 3.1.1.3
   triglyceride (1-16:1, 2-16:1, 3-16:0) + H2O → H+ + palmitate + diglyceride (1-16:1, 2-16:1)  (lipid particle)
   Genes: LDH1 or TGL4 or TGL3 or TGL5
   Evidence: PMID 22345606

1166. diacylglycerol acyltransferase (1-16:1, 2-16:1, 3-16:1), lipid particle (r_2410), EC 2.3.1.20, 2.3.1.22
   palmitoleoyl-CoA(4-) + diglyceride (1-16:1, 2-16:1) → CoA + triglyceride (1-16:1, 2-16:1, 3-16:1)  (lipid particle)
   Genes: DGA1
   Evidence: PMID 22345606

1167. TAG lipase (1-16:1, 2-16:1, 3-16:1), lipid particle (r_3269), EC 3.1.1.-, 3.1.1.3
   triglyceride (1-16:1, 2-16:1, 3-16:1) + H2O → H+ + palmitoleate + diglyceride (1-16:1, 2-16:1)  (lipid particle)
   Genes: LDH1 or TGL4 or TGL3 or TGL5
   Evidence: PMID 22345606

1168. diacylglycerol acyltransferase (1-16:1, 2-16:1, 3-18:0), lipid particle (r_2418), EC 2.3.1.20, 2.3.1.22
   stearoyl-CoA + diglyceride (1-16:1, 2-16:1) → CoA + triglyceride (1-16:1, 2-16:1, 3-18:0)  (lipid particle)
   Genes: DGA1
   Evidence: PMID 22345606

1169. TAG lipase (1-16:1, 2-16:1, 3-18:0), lipid particle (r_3270), EC 3.1.1.-, 3.1.1.3
   triglyceride (1-16:1, 2-16:1, 3-18:0) + H2O → H+ + stearate + diglyceride (1-16:1, 2-16:1)  (lipid particle)
   Genes: LDH1 or TGL4 or TGL3 or TGL5
   Evidence: PMID 22345606

1170. DAG lipase (1-16:1, 2-16:1), lipid particle (r_3297), EC 3.1.1.3
   diglyceride (1-16:1, 2-16:1) + H2O → H+ + palmitoleate + 1-monoglyceride (16:1)  (lipid particle)
   Genes: ATG15 or TGL3
   Evidence: PMID 22345606

1171. MAG lipase (1-16:1), lipid particle (r_3309), EC 3.1.1.23
   H2O + 1-monoglyceride (16:1) → H+ + palmitoleate + glycerol  (lipid particle)
   Genes: YJU3
   Evidence: PMID 22345606

1172. diacylglycerol acyltransferase (1-16:1, 2-18:1, 3-18:1), lipid particle (r_2427), EC 2.3.1.20, 2.3.1.22
   oleoyl-CoA + diglyceride (1-16:1, 2-18:1) → CoA + triglyceride (1-16:1, 2-18:1, 3-18:1)  (lipid particle)
   Genes: DGA1
   Evidence: PMID 22345606

1173. TAG lipase (1-16:1, 2-18:1, 3-18:1), lipid particle (r_3287), EC 3.1.1.-, 3.1.1.3
   triglyceride (1-16:1, 2-18:1, 3-18:1) + H2O → H+ + oleate + diglyceride (1-16:1, 2-18:1)  (lipid particle)
   Genes: LDH1 or TGL4 or TGL3 or TGL5
   Evidence: PMID 22345606

1174. diacylglycerol acyltransferase (1-16:1, 2-18:1, 3-16:0), lipid particle (r_2403), EC 2.3.1.20, 2.3.1.22
   palmitoyl-CoA + diglyceride (1-16:1, 2-18:1) → CoA + triglyceride (1-16:1, 2-18:1, 3-16:0)  (lipid particle)
   Genes: DGA1
   Evidence: PMID 22345606

1175. TAG lipase (1-16:1, 2-18:1, 3-16:0), lipid particle (r_3284), EC 3.1.1.-, 3.1.1.3
   triglyceride (1-16:1, 2-18:1, 3-16:0) + H2O → H+ + palmitate + diglyceride (1-16:1, 2-18:1)  (lipid particle)
   Genes: LDH1 or TGL4 or TGL3 or TGL5
   Evidence: PMID 22345606

1176. diacylglycerol acyltransferase (1-16:1, 2-18:1, 3-16:1), lipid particle (r_2411), EC 2.3.1.20, 2.3.1.22
   palmitoleoyl-CoA(4-) + diglyceride (1-16:1, 2-18:1) → CoA + triglyceride (1-16:1, 2-18:1, 3-16:1)  (lipid particle)
   Genes: DGA1
   Evidence: PMID 22345606

1177. TAG lipase (1-16:1, 2-18:1, 3-16:1), lipid particle (r_3285), EC 3.1.1.-, 3.1.1.3
   triglyceride (1-16:1, 2-18:1, 3-16:1) + H2O → H+ + palmitoleate + diglyceride (1-16:1, 2-18:1)  (lipid particle)
   Genes: LDH1 or TGL4 or TGL3 or TGL5
   Evidence: PMID 22345606

1178. diacylglycerol acyltransferase (1-16:1, 2-18:1, 3-18:0), lipid particle (r_2419), EC 2.3.1.20, 2.3.1.22
   stearoyl-CoA + diglyceride (1-16:1, 2-18:1) → CoA + triglyceride (1-16:1, 2-18:1, 3-18:0)  (lipid particle)
   Genes: DGA1
   Evidence: PMID 22345606

1179. TAG lipase (1-16:1, 2-18:1, 3-18:0), lipid particle (r_3286), EC 3.1.1.-, 3.1.1.3
   triglyceride (1-16:1, 2-18:1, 3-18:0) + H2O → H+ + stearate + diglyceride (1-16:1, 2-18:1)  (lipid particle)
   Genes: LDH1 or TGL4 or TGL3 or TGL5
   Evidence: PMID 22345606

1180. DAG lipase (1-16:1, 2-18:1), lipid particle (r_3301), EC 3.1.1.3
   diglyceride (1-16:1, 2-18:1) + H2O → H+ + oleate + 1-monoglyceride (16:1)  (lipid particle)
   Genes: TGL3
   Evidence: PMID 22345606

1181. diacylglycerol acyltransferase (1-18:0, 2-16:1, 3-18:1), lipid particle (r_2428), EC 2.3.1.20, 2.3.1.22
   oleoyl-CoA + diglyceride (1-18:0, 2-16:1) → CoA + triglyceride (1-18:0, 2-16:1, 3-18:1)  (lipid particle)
   Genes: DGA1
   Evidence: PMID 22345606

1182. TAG lipase (1-18:0, 2-16:1, 3-18:1), lipid particle (r_3275), EC 3.1.1.-, 3.1.1.3
   triglyceride (1-18:0, 2-16:1, 3-18:1) + H2O → H+ + oleate + diglyceride (1-18:0, 2-16:1)  (lipid particle)
   Genes: LDH1 or TGL4 or TGL3 or TGL5
   Evidence: PMID 22345606

1183. diacylglycerol acyltransferase (1-18:0, 2-16:1, 3-16:0), lipid particle (r_2404), EC 2.3.1.20, 2.3.1.22
   palmitoyl-CoA + diglyceride (1-18:0, 2-16:1) → CoA + triglyceride (1-18:0, 2-16:1, 3-16:0)  (lipid particle)
   Genes: DGA1
   Evidence: PMID 22345606

1184. TAG lipase (1-18:0, 2-16:1, 3-16:0), lipid particle (r_3272), EC 3.1.1.-, 3.1.1.3
   triglyceride (1-18:0, 2-16:1, 3-16:0) + H2O → H+ + palmitate + diglyceride (1-18:0, 2-16:1)  (lipid particle)
   Genes: LDH1 or TGL4 or TGL3 or TGL5
   Evidence: PMID 22345606

1185. diacylglycerol acyltransferase (1-18:0, 2-16:1, 3-16:1), lipid particle (r_2412), EC 2.3.1.20, 2.3.1.22
   palmitoleoyl-CoA(4-) + diglyceride (1-18:0, 2-16:1) → CoA + triglyceride (1-18:0, 2-16:1, 3-16:1)  (lipid particle)
   Genes: DGA1
   Evidence: PMID 22345606

1186. TAG lipase (1-18:0, 2-16:1, 3-16:1), lipid particle (r_3273), EC 3.1.1.-, 3.1.1.3
   triglyceride (1-18:0, 2-16:1, 3-16:1) + H2O → H+ + palmitoleate + diglyceride (1-18:0, 2-16:1)  (lipid particle)
   Genes: LDH1 or TGL4 or TGL3 or TGL5
   Evidence: PMID 22345606

1187. diacylglycerol acyltransferase (1-18:0, 2-16:1, 3-18:0), lipid particle (r_2420), EC 2.3.1.20, 2.3.1.22
   stearoyl-CoA + diglyceride (1-18:0, 2-16:1) → CoA + triglyceride (1-18:0, 2-16:1, 3-18:0)  (lipid particle)
   Genes: DGA1
   Evidence: PMID 22345606

1188. TAG lipase (1-18:0, 2-16:1, 3-18:0), lipid particle (r_3274), EC 3.1.1.-, 3.1.1.3
   triglyceride (1-18:0, 2-16:1, 3-18:0) + H2O → H+ + stearate + diglyceride (1-18:0, 2-16:1)  (lipid particle)
   Genes: LDH1 or TGL4 or TGL3 or TGL5
   Evidence: PMID 22345606

1189. DAG lipase (1-18:0, 2-16:1), lipid particle (r_3298), EC 3.1.1.3
   diglyceride (1-18:0, 2-16:1) + H2O → H+ + palmitoleate + 1-monoglyceride (18:0)  (lipid particle)
   Genes: TGL3
   Evidence: PMID 22345606

1190. MAG lipase (1-18:0), lipid particle (r_3310), EC 3.1.1.23
   H2O + 1-monoglyceride (18:0) → H+ + stearate + glycerol  (lipid particle)
   Genes: YJU3
   Evidence: PMID 22345606

1191. diacylglycerol acyltransferase (1-18:0, 2-18:1, 3-18:1), lipid particle (r_2429), EC 2.3.1.20, 2.3.1.22
   oleoyl-CoA + diglyceride (1-18:0, 2-18:1) → CoA + triglyceride (1-18:0, 2-18:1, 3-18:1)  (lipid particle)
   Genes: DGA1
   Evidence: PMID 22345606

1192. TAG lipase (1-18:0, 2-18:1, 3-18:1), lipid particle (r_3291), EC 3.1.1.-, 3.1.1.3
   triglyceride (1-18:0, 2-18:1, 3-18:1) + H2O → H+ + oleate + diglyceride (1-18:0, 2-18:1)  (lipid particle)
   Genes: LDH1 or TGL4 or TGL3 or TGL5
   Evidence: PMID 22345606

1193. diacylglycerol acyltransferase (1-18:0, 2-18:1, 3-16:0), lipid particle (r_2405), EC 2.3.1.20, 2.3.1.22
   palmitoyl-CoA + diglyceride (1-18:0, 2-18:1) → CoA + triglyceride (1-18:0, 2-18:1, 3-16:0)  (lipid particle)
   Genes: DGA1
   Evidence: PMID 22345606

1194. TAG lipase (1-18:0, 2-18:1, 3-16:0), lipid particle (r_3288), EC 3.1.1.-, 3.1.1.3
   triglyceride (1-18:0, 2-18:1, 3-16:0) + H2O → H+ + palmitate + diglyceride (1-18:0, 2-18:1)  (lipid particle)
   Genes: LDH1 or TGL4 or TGL3 or TGL5
   Evidence: PMID 22345606

1195. diacylglycerol acyltransferase (1-18:0, 2-18:1, 3-16:1), lipid particle (r_2413), EC 2.3.1.20, 2.3.1.22
   palmitoleoyl-CoA(4-) + diglyceride (1-18:0, 2-18:1) → CoA + triglyceride (1-18:0, 2-18:1, 3-16:1)  (lipid particle)
   Genes: DGA1
   Evidence: PMID 22345606

1196. TAG lipase (1-18:0, 2-18:1, 3-16:1), lipid particle (r_3289), EC 3.1.1.-, 3.1.1.3
   triglyceride (1-18:0, 2-18:1, 3-16:1) + H2O → H+ + palmitoleate + diglyceride (1-18:0, 2-18:1)  (lipid particle)
   Genes: LDH1 or TGL4 or TGL3 or TGL5
   Evidence: PMID 22345606

1197. diacylglycerol acyltransferase (1-18:0, 2-18:1, 3-18:0), lipid particle (r_2421), EC 2.3.1.20, 2.3.1.22
   stearoyl-CoA + diglyceride (1-18:0, 2-18:1) → CoA + triglyceride (1-18:0, 2-18:1, 3-18:0)  (lipid particle)
   Genes: DGA1
   Evidence: PMID 22345606

1198. TAG lipase (1-18:0, 2-18:1, 3-18:0), lipid particle (r_3290), EC 3.1.1.-, 3.1.1.3
   triglyceride (1-18:0, 2-18:1, 3-18:0) + H2O → H+ + stearate + diglyceride (1-18:0, 2-18:1)  (lipid particle)
   Genes: LDH1 or TGL4 or TGL3 or TGL5
   Evidence: PMID 22345606

1199. DAG lipase (1-18:0, 2-18:1), lipid particle (r_3302), EC 3.1.1.3
   diglyceride (1-18:0, 2-18:1) + H2O → H+ + oleate + 1-monoglyceride (18:0)  (lipid particle)
   Genes: TGL3
   Evidence: PMID 22345606

1200. diacylglycerol acyltransferase (1-18:1, 2-16:1, 3-18:1), lipid particle (r_2430), EC 2.3.1.20, 2.3.1.22
   oleoyl-CoA + diglyceride (1-18:1, 2-16:1) → CoA + triglyceride (1-18:1, 2-16:1, 3-18:1)  (lipid particle)
   Genes: DGA1
   Evidence: PMID 22345606

1201. TAG lipase (1-18:1, 2-16:1, 3-18:1), lipid particle (r_3279), EC 3.1.1.-, 3.1.1.3
   triglyceride (1-18:1, 2-16:1, 3-18:1) + H2O → H+ + oleate + diglyceride (1-18:1, 2-16:1)  (lipid particle)
   Genes: LDH1 or TGL4 or TGL3 or TGL5
   Evidence: PMID 22345606

1202. diacylglycerol acyltransferase (1-18:1, 2-16:1, 3-16:0), lipid particle (r_2406), EC 2.3.1.20, 2.3.1.22
   palmitoyl-CoA + diglyceride (1-18:1, 2-16:1) → CoA + triglyceride (1-18:1, 2-16:1, 3-16:0)  (lipid particle)
   Genes: DGA1
   Evidence: PMID 22345606

1203. TAG lipase (1-18:1, 2-16:1, 3-16:0), lipid particle (r_3276), EC 3.1.1.-, 3.1.1.3
   triglyceride (1-18:1, 2-16:1, 3-16:0) + H2O → H+ + palmitate + diglyceride (1-18:1, 2-16:1)  (lipid particle)
   Genes: LDH1 or TGL4 or TGL3 or TGL5
   Evidence: PMID 22345606

1204. diacylglycerol acyltransferase (1-18:1, 2-16:1, 3-16:1), lipid particle (r_2414), EC 2.3.1.20, 2.3.1.22
   palmitoleoyl-CoA(4-) + diglyceride (1-18:1, 2-16:1) → CoA + triglyceride (1-18:1, 2-16:1, 3-16:1)  (lipid particle)
   Genes: DGA1
   Evidence: PMID 22345606

1205. TAG lipase (1-18:1, 2-16:1, 3-16:1), lipid particle (r_3277), EC 3.1.1.-, 3.1.1.3
   triglyceride (1-18:1, 2-16:1, 3-16:1) + H2O → H+ + palmitoleate + diglyceride (1-18:1, 2-16:1)  (lipid particle)
   Genes: LDH1 or TGL4 or TGL3 or TGL5
   Evidence: PMID 22345606

1206. diacylglycerol acyltransferase (1-18:1, 2-16:1, 3-18:0), lipid particle (r_2422), EC 2.3.1.20, 2.3.1.22
   stearoyl-CoA + diglyceride (1-18:1, 2-16:1) → CoA + triglyceride (1-18:1, 2-16:1, 3-18:0)  (lipid particle)
   Genes: DGA1
   Evidence: PMID 22345606

1207. TAG lipase (1-18:1, 2-16:1, 3-18:0), lipid particle (r_3278), EC 3.1.1.-, 3.1.1.3
   triglyceride (1-18:1, 2-16:1, 3-18:0) + H2O → H+ + stearate + diglyceride (1-18:1, 2-16:1)  (lipid particle)
   Genes: LDH1 or TGL4 or TGL3 or TGL5
   Evidence: PMID 22345606

1208. DAG lipase (1-18:1, 2-16:1), lipid particle (r_3299), EC 3.1.1.3
   diglyceride (1-18:1, 2-16:1) + H2O → H+ + palmitoleate + 1-monoglyceride (18:1)  (lipid particle)
   Genes: TGL3
   Evidence: PMID 22345606

1209. MAG lipase (1-18:1), lipid particle (r_3311), EC 3.1.1.23
   H2O + 1-monoglyceride (18:1) → H+ + oleate + glycerol  (lipid particle)
   Genes: YJU3
   Evidence: PMID 22345606

1210. diacylglycerol acyltransferase (1-18:1, 2-18:1, 3-18:1), lipid particle (r_2431), EC 2.3.1.20, 2.3.1.22
   oleoyl-CoA + diglyceride (1-18:1, 2-18:1) → CoA + triglyceride (1-18:1, 2-18:1, 3-18:1)  (lipid particle)
   Genes: DGA1
   Evidence: PMID 22345606

1211. TAG lipase (1-18:1, 2-18:1, 3-18:1), lipid particle (r_3295), EC 3.1.1.-, 3.1.1.3
   triglyceride (1-18:1, 2-18:1, 3-18:1) + H2O → H+ + oleate + diglyceride (1-18:1, 2-18:1)  (lipid particle)
   Genes: LDH1 or TGL4 or TGL3 or TGL5
   Evidence: PMID 22345606

1212. diacylglycerol acyltransferase (1-18:1, 2-18:1, 3-16:0), lipid particle (r_2407), EC 2.3.1.20, 2.3.1.22
   palmitoyl-CoA + diglyceride (1-18:1, 2-18:1) → CoA + triglyceride (1-18:1, 2-18:1, 3-16:0)  (lipid particle)
   Genes: DGA1
   Evidence: PMID 22345606

1213. TAG lipase (1-18:1, 2-18:1, 3-16:0), lipid particle (r_3292), EC 3.1.1.-, 3.1.1.3
   triglyceride (1-18:1, 2-18:1, 3-16:0) + H2O → H+ + palmitate + diglyceride (1-18:1, 2-18:1)  (lipid particle)
   Genes: LDH1 or TGL4 or TGL3 or TGL5
   Evidence: PMID 22345606

1214. diacylglycerol acyltransferase (1-18:1, 2-18:1, 3-16:1), lipid particle (r_2415), EC 2.3.1.20, 2.3.1.22
   palmitoleoyl-CoA(4-) + diglyceride (1-18:1, 2-18:1) → CoA + triglyceride (1-18:1, 2-18:1, 3-16:1)  (lipid particle)
   Genes: DGA1
   Evidence: PMID 22345606

1215. TAG lipase (1-18:1, 2-18:1, 3-16:1), lipid particle (r_3293), EC 3.1.1.-, 3.1.1.3
   triglyceride (1-18:1, 2-18:1, 3-16:1) + H2O → H+ + palmitoleate + diglyceride (1-18:1, 2-18:1)  (lipid particle)
   Genes: LDH1 or TGL4 or TGL3 or TGL5
   Evidence: PMID 22345606

1216. diacylglycerol acyltransferase (1-18:1, 2-18:1, 3-18:0), lipid particle (r_2423), EC 2.3.1.20, 2.3.1.22
   stearoyl-CoA + diglyceride (1-18:1, 2-18:1) → CoA + triglyceride (1-18:1, 2-18:1, 3-18:0)  (lipid particle)
   Genes: DGA1
   Evidence: PMID 22345606

1217. TAG lipase (1-18:1, 2-18:1, 3-18:0), lipid particle (r_3294), EC 3.1.1.-, 3.1.1.3
   triglyceride (1-18:1, 2-18:1, 3-18:0) + H2O → H+ + stearate + diglyceride (1-18:1, 2-18:1)  (lipid particle)
   Genes: LDH1 or TGL4 or TGL3 or TGL5
   Evidence: PMID 22345606

1218. DAG lipase (1-18:1, 2-18:1), lipid particle (r_3303), EC 3.1.1.3
   diglyceride (1-18:1, 2-18:1) + H2O → H+ + oleate + 1-monoglyceride (18:1)  (lipid particle)
   Genes: TGL3
   Evidence: PMID 22345606

1219. lysoPE (1-16:0) oleoyl-CoA acyltransferase, lipid particle (r_3312), EC 3.1.1.3
   oleoyl-CoA + 1-acylglycerophosphoethanolamine (16:0) → CoA + phosphatidylethanolamine (1-16:0, 2-18:1)  (lipid particle)
   Genes: TGL3
   Evidence: PMID 20016004

1220. PE phospholipase A2 (1-16:0, 2-18:1), lipid particle (r_3328), EC 3.1.1.3
   H2O + phosphatidylethanolamine (1-16:0, 2-18:1) → H+ + oleate + 1-acylglycerophosphoethanolamine (16:0)  (lipid particle)
   Genes: TGL4
   Evidence: PMID 22345606

1221. lysoPE (1-16:1) oleoyl-CoA acyltransferase, lipid particle (r_3313), EC 3.1.1.3
   oleoyl-CoA + 1-acylglycerophosphoethanolamine (16:1) → CoA + phosphatidylethanolamine (1-16:1, 2-18:1)  (lipid particle)
   Genes: TGL3
   Evidence: PMID 20016004

1222. PE phospholipase A2 (1-16:1, 2-18:1), lipid particle (r_3329), EC 3.1.1.3
   H2O + phosphatidylethanolamine (1-16:1, 2-18:1) → H+ + oleate + 1-acylglycerophosphoethanolamine (16:1)  (lipid particle)
   Genes: TGL4
   Evidence: PMID 22345606

1223. lysoPE (1-18:0) oleoyl-CoA acyltransferase, lipid particle (r_3314), EC 3.1.1.3
   oleoyl-CoA + 1-acylglycerophosphoethanolamine (18:0) → CoA + phosphatidylethanolamine (1-18:0, 2-18:1)  (lipid particle)
   Genes: TGL3
   Evidence: PMID 20016004

1224. PE phospholipase A2 (1-18:0, 2-18:1), lipid particle (r_3330), EC 3.1.1.3
   H2O + phosphatidylethanolamine (1-18:0, 2-18:1) → H+ + oleate + 1-acylglycerophosphoethanolamine (18:0)  (lipid particle)
   Genes: TGL4
   Evidence: PMID 22345606

1225. lysoPE (1-18:1) oleoyl-CoA acyltransferase, lipid particle (r_3315), EC 3.1.1.3
   oleoyl-CoA + 1-acylglycerophosphoethanolamine (18:1) → CoA + phosphatidylethanolamine (1-18:1, 2-18:1)  (lipid particle)
   Genes: TGL3
   Evidence: PMID 20016004

1226. PE phospholipase A2 (1-18:1, 2-18:1), lipid particle (r_3331), EC 3.1.1.3
   H2O + phosphatidylethanolamine (1-18:1, 2-18:1) → H+ + oleate + 1-acylglycerophosphoethanolamine (18:1)  (lipid particle)
   Genes: TGL4
   Evidence: PMID 22345606

1227. DAG lipase (1-16:0, 2-18:1), lipid particle (r_3300), EC 3.1.1.3
   diglyceride (1-16:0, 2-18:1) + H2O → H+ + oleate + 1-monoglyceride (16:0)  (lipid particle)
   Genes: TGL3
   Evidence: PMID 22345606

1228. ergosteryl ester hydrolase (18:1), lipid particle (r_3253), EC 3.1.1.13
   H2O + ergosteryl oleate → ergosterol + H+ + oleate  (lipid particle)
   Genes: TGL1 or YEH1
   Evidence: PMID 16835446, 14640980
   MetaNetX MNXR119162

1229. episteryl ester hydrolase (16:1), lipid particle (r_3254), EC 3.1.1.13
   H2O + episteryl palmitoleate → H+ + palmitoleate + episterol  (lipid particle)
   Genes: YEH1
   Evidence: PMID 16835446

1230. episteryl ester hydrolase (18:1), lipid particle (r_3255), EC 3.1.1.13
   H2O + episteryl oleate → H+ + oleate + episterol  (lipid particle)
   Genes: YEH1
   Evidence: PMID 16835446

1231. fecosteryl ester hydrolase (16:1), lipid particle (r_3256), EC 3.1.1.13
   H2O + fecosteryl palmitoleate → fecosterol + H+ + palmitoleate  (lipid particle)
   Genes: YEH1
   Evidence: PMID 16835446

1232. fecosteryl ester hydrolase (18:1), lipid particle (r_3257), EC 3.1.1.13
   H2O + fecosteryl oleate → fecosterol + H+ + oleate  (lipid particle)
   Genes: YEH1
   Evidence: PMID 16835446

1233. lanosteryl ester hydrolase (16:1), lipid particle (r_3258), EC 3.1.1.13
   H2O + lanosteryl palmitoleate → H+ + palmitoleate + lanosterol  (lipid particle)
   Genes: YEH1
   Evidence: PMID 16835446

1234. lanosteryl ester hydrolase (18:1), lipid particle (r_3259), EC 3.1.1.13
   H2O + lanosteryl oleate → H+ + oleate + lanosterol  (lipid particle)
   Genes: YEH1
   Evidence: PMID 16835446
   MetaNetX MNXR119160

1235. zymosteryl ester hydrolase (16:1), lipid particle (r_3260), EC 3.1.1.13
   H2O + zymosteryl palmitoleate → H+ + zymosterol + palmitoleate  (lipid particle)
   Genes: YEH1
   Evidence: PMID 16835446

1236. zymosteryl ester hydrolase (18:1), lipid particle (r_3261), EC 3.1.1.13
   H2O + zymosteryl oleate → H+ + zymosterol + oleate  (lipid particle)
   Genes: YEH1
   Evidence: PMID 16835446

1237. zymosteryl ester hydrolase (16:1), cell envelope (r_3262), EC 3.1.1.13
   H2O + zymosteryl palmitoleate → H+ + zymosterol + palmitoleate  (cell envelope)
   Genes: YEH2
   Evidence: PMID 15632184

1238. zymosteryl ester hydrolase (18:1), cell envelope (r_3263), EC 3.1.1.13
   H2O + zymosteryl oleate → H+ + zymosterol + oleate  (cell envelope)
   Genes: YEH2
   Evidence: PMID 15632184

1239. DAG lipase (1-16:0, 2-18:1), mitochondrion (r_3304), EC 3.1.1.3
   H2O + diglyceride (1-16:0, 2-18:1) → H+ + 1-monoglyceride (16:0) + oleate  (mitochondrion)
   Genes: TGL2
   Evidence: PMID 22345606

1240. DAG lipase (1-16:1, 2-18:1), mitochondrion (r_3305), EC 3.1.1.3
   H2O + diglyceride (1-16:1, 2-18:1) → H+ + oleate + 1-monoglyceride (16:1)  (mitochondrion)
   Genes: TGL2
   Evidence: PMID 22345606

1241. DAG lipase (1-18:0, 2-18:1), mitochondrion (r_3306), EC 3.1.1.3
   H2O + diglyceride (1-18:0, 2-18:1) → H+ + oleate + 1-monoglyceride (18:0)  (mitochondrion)
   Genes: TGL2
   Evidence: PMID 22345606

1242. DAG lipase (1-18:1, 2-18:1), mitochondrion (r_3307), EC 3.1.1.3
   H2O + diglyceride (1-18:1, 2-18:1) → H+ + oleate + 1-monoglyceride (18:1)  (mitochondrion)
   Genes: TGL2
   Evidence: PMID 22345606

1243. PC phospholipase A2 (1-16:0, 2-16:1), lipid particle (r_3316), EC 3.1.1.3
   H2O + phosphatidylcholine (1-16:0, 2-16:1) → H+ + palmitoleate + 1-acylglycerophosphocholine (16:0)  (lipid particle)
   Genes: TGL4
   Evidence: PMID 22345606

1244. PC phospholipase A2 (1-16:1, 2-16:1), lipid particle (r_3317), EC 3.1.1.3
   H2O + phosphatidylcholine (1-16:1, 2-16:1) → H+ + palmitoleate + 1-acylglycerophosphocholine (16:1)  (lipid particle)
   Genes: TGL4
   Evidence: PMID 22345606

1245. PC phospholipase A2 (1-18:0, 2-16:1), lipid particle (r_3318), EC 3.1.1.3
   H2O + phosphatidylcholine (1-18:0, 2-16:1) → H+ + palmitoleate + 1-acylglycerophosphocholine (18:0)  (lipid particle)
   Genes: TGL4
   Evidence: PMID 22345606

1246. PC phospholipase A2 (1-18:1, 2-16:1), lipid particle (r_3319), EC 3.1.1.3
   H2O + phosphatidylcholine (1-18:1, 2-16:1) → H+ + palmitoleate + 1-acylglycerophosphocholine (18:1)  (lipid particle)
   Genes: TGL4
   Evidence: PMID 22345606

1247. PC phospholipase A2 (1-16:0, 2-18:1), lipid particle (r_3320), EC 3.1.1.3
   H2O + phosphatidylcholine (1-16:0, 2-18:1) → H+ + oleate + 1-acylglycerophosphocholine (16:0)  (lipid particle)
   Genes: TGL4
   Evidence: PMID 22345606

1248. PC phospholipase A2 (1-16:1, 2-18:1), lipid particle (r_3321), EC 3.1.1.3
   H2O + phosphatidylcholine (1-16:1, 2-18:1) → H+ + oleate + 1-acylglycerophosphocholine (16:1)  (lipid particle)
   Genes: TGL4
   Evidence: PMID 22345606

1249. PC phospholipase A2 (1-18:0, 2-18:1), lipid particle (r_3322), EC 3.1.1.3
   H2O + phosphatidylcholine (1-18:0, 2-18:1) → H+ + oleate + 1-acylglycerophosphocholine (18:0)  (lipid particle)
   Genes: TGL4
   Evidence: PMID 22345606

1250. PC phospholipase A2 (1-18:1, 2-18:1), lipid particle (r_3323), EC 3.1.1.3
   H2O + phosphatidylcholine (1-18:1, 2-18:1) → H+ + oleate + 1-acylglycerophosphocholine (18:1)  (lipid particle)
   Genes: TGL4
   Evidence: PMID 22345606

1251. PE phospholipase A2 (1-16:0, 2-16:1), lipid particle (r_3324), EC 3.1.1.3
   H2O + phosphatidylethanolamine (1-16:0, 2-16:1) → H+ + palmitoleate + 1-acylglycerophosphoethanolamine (16:0)  (lipid particle)
   Genes: TGL4
   Evidence: PMID 22345606

1252. PE phospholipase A2 (1-16:1, 2-16:1), lipid particle (r_3325), EC 3.1.1.3
   H2O + phosphatidylethanolamine (1-16:1, 2-16:1) → H+ + palmitoleate + 1-acylglycerophosphoethanolamine (16:1)  (lipid particle)
   Genes: TGL4
   Evidence: PMID 22345606

1253. PE phospholipase A2 (1-18:0, 2-16:1), lipid particle (r_3326), EC 3.1.1.3
   H2O + phosphatidylethanolamine (1-18:0, 2-16:1) → H+ + palmitoleate + 1-acylglycerophosphoethanolamine (18:0)  (lipid particle)
   Genes: TGL4
   Evidence: PMID 22345606

1254. PE phospholipase A2 (1-18:1, 2-16:1), lipid particle (r_3327), EC 3.1.1.3
   H2O + phosphatidylethanolamine (1-18:1, 2-16:1) → H+ + palmitoleate + 1-acylglycerophosphoethanolamine (18:1)  (lipid particle)
   Genes: TGL4
   Evidence: PMID 22345606

1255. palmitate [cytoplasm] SLIME rxn (r_3975)
   palmitate → 0.255421 fatty acid backbone + 0.256429 C16:0 chain  (cytoplasm)
   Note: pseudo-reaction part of the SLIMEr formalism (PR #112); units in mg/gDWh

1256. palmitoleate [cytoplasm] SLIME rxn (r_3976)
   palmitoleate → 0.253405 fatty acid backbone + 0.254413 C16:1 chain  (cytoplasm)
   Note: pseudo-reaction part of the SLIMEr formalism (PR #112); units in mg/gDWh

1257. stearate [cytoplasm] SLIME rxn (r_3977)
   stearate → 0.283475 fatty acid backbone + 0.284483 C18:0 chain  (cytoplasm)
   Note: pseudo-reaction part of the SLIMEr formalism (PR #112); units in mg/gDWh

1258. ADP deamination (r_1724)
   ADP + H+ + H2O → ammonium + IDP  (cytoplasm)
   KEGG R00123; MetaNetX MNXR106399

1259. dADP deamination (r_1725)
   dADP + H+ + H2O → ammonium + dIDP  (cytoplasm)

1260. protein pseudoreaction (r_4047)
   0.527012 Ala-tRNA(Ala) + 0.184592 Arg-tRNA(Arg) + 0.11682 Asn-tRNA(Asn) + 0.341731 Asp-tRNA(Asp) + 0.00758126 Cys-tRNA(Cys) + 0.12107 Gln-tRNA(Gln) + 0.34667 Glu-tRNA(Glu) + 0.333575 Gly-tRNA(Gly) + 0.0761572 His-tRNA(His) + 0.22135 Ile-tRNA(Ile) + 0.340467 Leu-tRNA(Leu) + 0.328751 Lys-tRNA(Lys) + 0.0582379 Met-tRNA(Met) + 0.153808 Phe-tRNA(Phe) + 0.189187 Pro-tRNA(Pro) + 0.212964 Ser-tRNA(Ser) + 0.219857 Thr-tRNA(Thr) + 0.0326224 Trp-tRNA(Trp) + 0.117165 Tyr-tRNA(Tyr) + 0.30394 Val-tRNA(Val) → 0.527012 tRNA(Ala) + 0.184592 tRNA(Arg) + 0.11682 tRNA(Asn) + 0.341731 tRNA(Asp) + 0.00758126 tRNA(Cys) + 0.12107 tRNA(Gln) + 0.34667 tRNA(Glu) + 0.333575 tRNA(Gly) + 0.0761572 tRNA(His) + 0.22135 tRNA(Ile) + 0.340467 tRNA(Leu) + 0.328751 tRNA(Lys) + 0.0582379 tRNA(Met) + 0.153808 tRNA(Phe) + 0.189187 tRNA(Pro) + 0.212964 tRNA(Ser) + 0.219857 tRNA(Thr) + 0.0326224 tRNA(Trp) + 0.117165 tRNA(Tyr) + 0.30394 tRNA(Val) + protein  (cytoplasm)